Organism: Homo sapiens
Category: Metabolite Pathway / Metabolic

Description
A triglyceride (TG, triacylglycerol, TAG, or triacylglyceride) is an ester derived from glycerol and three fatty acids. Triglycerides are the main constituents of body fat in humans and other animals, as well as vegetable fat. They are also present in the blood to enable the bidirectional transference of adipose fat and blood glucose from the liver, and are a major component of human skin oils. (Wikipedia) De novo biosynthesis of triglycerides is also known as the phosphatidic acid pathway, and it is mainly associated with the liver and adipose tissue. All membrane-localized enzymes are coloured dark green in the image. First, dihydroxyacetone phosphate (or glycerone phosphate) from glycolysis is used by the cytosolic enzyme glycerol-3-phosphate dehydrogenase [NAD(+)] to synthesize sn-glycerol 3-phosphate. Second, the mitochondrial outer membrane enzyme glycerol-3-phosphate acyltransferase esterifies an acyl-group to the sn-1 position of sn-glycerol 3-phosphate to form 1-acyl-sn-glycerol 3-phosphate (lysophosphatidic acid or LPA). The next three steps are localized to the endoplasmic reticulum membrane. The enzyme 1-acyl-sn-glycerol-3-phosphate acyltransferase converts LPA into phosphatidic acid (1,2-diacyl-sn-glycerol 3-phosphate) by esterifying an acyl-group to the sn-2 position of the glycerol backbone. Next, magnesium-dependent phosphatidate phosphatase catalyzes the conversion of phosphatidic acid into diacylglycerol. Last, the enzyme diacylglycerol O-acyltransferase synthesizes triacylglycerol from diacylglycerol and a fatty acyl-CoA.

Steps
1. NADH + Dihydroxyacetone phosphate + Hydrogen Ion => NAD + Glycerol 3-phosphate; catalysed by Glycerol-3-phosphate dehydrogenase [NAD(+)], cytoplasmic (GPD1)
2. Glycerol 3-phosphate + Adrenoyl-CoA => Coenzyme A + LPA(22:4(7Z,10Z,13Z,16Z)/0:0); catalysed by Glycerol-3-phosphate acyltransferase 1, mitochondrial (GPAM)
3. LPA(22:4(7Z,10Z,13Z,16Z)/0:0) + cis-Vaccenoyl-CoA => Coenzyme A + PA(22:4(7Z,10Z,13Z,16Z)/18:1(11Z)); catalysed by 1-acyl-sn-glycerol-3-phosphate acyltransferase alpha (AGPAT1)
4. Water + PA(22:4(7Z,10Z,13Z,16Z)/18:1(11Z)) => DG(22:4(7Z,10Z,13Z,16Z)/18:1(11Z)/0:0) + Phosphate; catalysed by Phosphatidate phosphatase LPIN1 (LPIN1)
5. Osbondoyl-CoA + DG(22:4(7Z,10Z,13Z,16Z)/18:1(11Z)/0:0) => Coenzyme A + TG(22:4(7Z,10Z,13Z,16Z)/18:1(11Z)/22:5(4Z,7Z,10Z,13Z,16Z)); catalysed by Diacylglycerol O-acyltransferase 1 (DGAT1)

Linked pathways
Glycolysis via Dihydroxyacetone phosphate

Proteins
Glycerol-3-phosphate acyltransferase 1, mitochondrial (GPAM, Q9HCL2); Glycerol-3-phosphate dehydrogenase [NAD(+)], cytoplasmic (GPD1, P21695); 1-acyl-sn-glycerol-3-phosphate acyltransferase alpha (AGPAT1, Q99943); Diacylglycerol O-acyltransferase 1 (DGAT1, O75907); Phosphatidate phosphatase LPIN1 (LPIN1, Q14693)

Metabolites
Adrenoyl-CoA; Coenzyme A; DG(22:4(7Z,10Z,13Z,16Z)/18:1(11Z)/0:0); Dihydroxyacetone phosphate; Glycerol 3-phosphate; Hydrogen Ion; LPA(22:4(7Z,10Z,13Z,16Z)/0:0); NAD; NADH; Osbondoyl-CoA; PA(22:4(7Z,10Z,13Z,16Z)/18:1(11Z)); Phosphate; TG(22:4(7Z,10Z,13Z,16Z)/18:1(11Z)/22:5(4Z,7Z,10Z,13Z,16Z)); Water; cis-Vaccenoyl-CoA

References
PMID 18238778, PMID 21873652, PMID 16214399, PMID 8944226, PMID 24549054, PMID 7772607, PMID 14702039, PMID 17974005

Pathway: De Novo Triacylglycerol Biosynthesis TG(22:4(7Z,10Z,13Z,16Z)/18:1(11Z)/22:5(4Z,7Z,10Z,13Z,16Z)) (SMP0025292, PW026167)